One subsystem of output (mishakula-group/BioEMMA_article), a genome-scale metabolic model of an organism or community that the file does not name: 58 reactions and 10 genes.

reaction | equation | compartment | EC | gene rule | PMID
sucrose glucohydrolase | H2O + Sucrose → D-Glucose + D-Fructose | cytosol | 3.2.1.20 | BJKHBEAE_02121 or BJKHBEAE_02469 or BJKHBEAE_02797 | -
ATP:D-glucose 6-phosphotransferase | D-Glucose + ATP → H+ + ADP + D-glucose-6-phosphate | cytosol | 2.7.1.1, 2.7.1.2 | BJKHBEAE_00916 | -
alpha-D-Glucose 1-phosphate 1,6-phosphomutase | Glucose-1-phosphate ⇌ D-glucose-6-phosphate | cytosol | 5.4.2.2 | BJKHBEAE_03280 or BJKHBEAE_03732 | -
ITP:D-glucose 6-phosphotransferase | D-Glucose + ITP → H+ + D-glucose-6-phosphate + IDP | cytosol | 2.7.1.1, 2.7.1.2 | BJKHBEAE_00916 | -
dATP:D-glucose 6-phosphotransferase | D-Glucose + dATP → H+ + D-glucose-6-phosphate + dADP | cytosol | 2.7.1.1, 2.7.1.2 | BJKHBEAE_00916 | -
Amylomaltase (maltotriose) | Maltose + Amylotriose ⇌ D-Glucose + Maltotetraose | cytosol | 2.4.1.25 | BJKHBEAE_02691 | -
Amylomaltase (maltotetraose) | Maltose + Maltotetraose ⇌ D-Glucose + Maltopentaose | cytosol | 2.4.1.25 | BJKHBEAE_02691 | -
Amylomaltase (maltopentaose) | Maltose + Maltopentaose ⇌ D-Glucose + Maltohexaose | cytosol | 2.4.1.25 | BJKHBEAE_02691 | -
Amylomaltase (maltohexaose) | Maltose + Maltohexaose ⇌ D-Glucose + Maltoheptaose | cytosol | 2.4.1.25 | BJKHBEAE_02691 | -
ATP:D-fructose 6-phosphotransferase | ATP + D-Fructose → H+ + ADP + D-fructose-6-phosphate | cytosol | 2.7.1.1, 2.7.1.2 | BJKHBEAE_00916 | -
ITP:D-fructose 6-phosphotransferase | D-Fructose + ITP → H+ + IDP + D-fructose-6-phosphate | cytosol | 2.7.1.1, 2.7.1.2 | BJKHBEAE_00916 | -
dATP:D-fructose 6-phosphotransferase | D-Fructose + dATP → H+ + D-fructose-6-phosphate + dADP | cytosol | 2.7.1.1, 2.7.1.2 | BJKHBEAE_00916 | -
ATP:D-fructose 6-phosphotransferase | ATP + D-Fructose → H+ + ADP + 6-O-phosphonato-beta-D-fructofuranose | cytosol | 2.7.1.1, 2.7.1.2 | BJKHBEAE_00916 | -
ITP:D-fructose 6-phosphotransferase | D-Fructose + ITP → H+ + IDP + 6-O-phosphonato-beta-D-fructofuranose | cytosol | 2.7.1.1, 2.7.1.2 | BJKHBEAE_00916 | -
dATP:D-fructose 6-phosphotransferase | D-Fructose + dATP → H+ + dADP + 6-O-phosphonato-beta-D-fructofuranose | cytosol | 2.7.1.1, 2.7.1.2 | BJKHBEAE_00916 | -
D-Ribose 1,5-phosphomutase | Ribose 1-phosphate ⇌ ribose-5-phosphate | cytosol | 5.4.2.2 | BJKHBEAE_02290 or BJKHBEAE_03280 or BJKHBEAE_03732 | -
ATP:D-mannose 6-phosphotransferase | ATP + D-Mannose → H+ + ADP + D-mannose-6-phosphate | cytosol | 2.7.1.1, 2.7.1.2 | BJKHBEAE_00916 | -
ITP:D-mannose 6-phosphotransferase | ITP + D-Mannose → H+ + IDP + D-mannose-6-phosphate | cytosol | 2.7.1.1, 2.7.1.2 | BJKHBEAE_00916 | -
dATP:D-mannose 6-phosphotransferase | dATP + D-Mannose → H+ + D-mannose-6-phosphate + dADP | cytosol | 2.7.1.1, 2.7.1.2 | BJKHBEAE_00916 | -
ATP:D-glucosamine 6-phosphotransferase | ATP + GLUM → H+ + ADP + D-Glucosamine phosphate | cytosol | 2.7.1.1, 2.7.1.2 | BJKHBEAE_00916 | -
ITP:D-glucosamine 6-phosphotransferase | ITP + GLUM → H+ + IDP + D-Glucosamine phosphate | cytosol | 2.7.1.1, 2.7.1.2 | BJKHBEAE_00916 | -
dATP:D-glucosamine 6-phosphotransferase | dATP + GLUM → H+ + D-Glucosamine phosphate + dADP | cytosol | 2.7.1.1, 2.7.1.2 | BJKHBEAE_00916 | -
ATP:D-hexose 6-phosphotransferase | ATP + D-Hexose → ADP + D-Hexose 6-phosphate | cytosol | 2.7.1.1, 2.7.1.2 | BJKHBEAE_00916 | -
ITP:D-hexose 6-phosphotransferase | ITP + D-Hexose → IDP + D-Hexose 6-phosphate | cytosol | 2.7.1.1, 2.7.1.2 | BJKHBEAE_00916 | -
dATP:D-hexose 6-phosphotransferase | dATP + D-Hexose → dADP + D-Hexose 6-phosphate | cytosol | 2.7.1.1, 2.7.1.2 | BJKHBEAE_00916 | -
ATP:D-hexose 6-phosphotransferase | ATP + Sorbitol → H+ + ADP + Sorbitol 6-phosphate | cytosol | 2.7.1.1, 2.7.1.2 | BJKHBEAE_00916 | -
ITP:D-hexose 6-phosphotransferase | ITP + Sorbitol → H+ + IDP + Sorbitol 6-phosphate | cytosol | 2.7.1.1, 2.7.1.2 | BJKHBEAE_00916 | -
dATP:D-hexose 6-phosphotransferase | Sorbitol + dATP → H+ + dADP + Sorbitol 6-phosphate | cytosol | 2.7.1.1, 2.7.1.2 | BJKHBEAE_00916 | -
alpha-D-Hexose 1-phosphate 1,6-phosphomutase | alpha-D-Hexose 1-phosphate ⇌ alpha-D-Hexose 6-phosphate | cytosol | 5.4.2.2 | BJKHBEAE_03280 or BJKHBEAE_03732 | -
Maltodextrin glucosidase (maltotriose) | H2O + Amylotriose → D-Glucose + Maltose | cytosol | 3.2.1.20 | BJKHBEAE_02121 or BJKHBEAE_02469 or BJKHBEAE_02797 | -
maltose glucohydrolase | H2O + Maltose → 2 D-Glucose | cytosol | 3.2.1.20 | BJKHBEAE_02121 or BJKHBEAE_02469 or BJKHBEAE_02797 | -
1,4-alpha-D-Glucan:orthophosphate alpha-D-glucosyltransferase | Phosphate + Starch → Glucose-1-phosphate + Amylose | cytosol | 2.4.1.1 | BJKHBEAE_02680 or BJKHBEAE_02690 | -
glycogen phosphorylase | Phosphate + branching glycogen ⇌ Glucose-1-phosphate + glycogen(n-1)branch | cytosol | 2.4.1.1 | BJKHBEAE_02680 or BJKHBEAE_02690 | -
alpha-D-glucose 1,6-phosphomutase | Glucose-1-phosphate ⇌ beta-D-Glucose 6-phosphate | cytosol | 5.4.2.2 | BJKHBEAE_03280 or BJKHBEAE_03732 | -
Maltodextrin glucosidase (dextrin) | 5 H2O + Dextrin → 6 D-Glucose | cytosol | 3.2.1.20 | BJKHBEAE_02121 or BJKHBEAE_02469 or BJKHBEAE_02797 | -
maltose glucohydrolase | H2O + alpha-Maltose → 2 ALPHA-D-GLUCOSE | cytosol | 3.2.1.20 | BJKHBEAE_02121 or BJKHBEAE_02469 or BJKHBEAE_02797 | -
ITP:D-glucose 6-phosphotransferase | ITP + ALPHA-D-GLUCOSE → H+ + IDP + 6-O-phosphonato-alpha-D-glucopyranose | cytosol | 2.7.1.1, 2.7.1.2 | BJKHBEAE_00916 | -
dATP:D-glucose 6-phosphotransferase | dATP + ALPHA-D-GLUCOSE → H+ + dADP + 6-O-phosphonato-alpha-D-glucopyranose | cytosol | 2.7.1.1, 2.7.1.2 | BJKHBEAE_00916 | -
ATP:alpha-D-glucose 6-phosphotransferase | ATP + ALPHA-D-GLUCOSE → H+ + ADP + 6-O-phosphonato-alpha-D-glucopyranose | cytosol | 2.7.1.1, 2.7.1.2 | BJKHBEAE_00916 | -
maltose glucohydrolase | H2O + beta-Maltose → 2 ALPHA-D-GLUCOSE | cytosol | 3.2.1.20 | BJKHBEAE_02121 or BJKHBEAE_02469 or BJKHBEAE_02797 | -
sucrose glucohydrolase | H2O + Sucrose → beta-D-Glucose + D-Fructose | cytosol | 3.2.1.20 | BJKHBEAE_02121 or BJKHBEAE_02469 or BJKHBEAE_02797 | -
ATP:beta-D-glucose 6-phosphotransferase | beta-D-Glucose + ATP → H+ + ADP + beta-D-Glucose 6-phosphate | cytosol | 2.7.1.1, 2.7.1.2 | BJKHBEAE_00916 | -
ITP:D-glucose 6-phosphotransferase | beta-D-Glucose + ITP → H+ + IDP + beta-D-Glucose 6-phosphate | cytosol | 2.7.1.1, 2.7.1.2 | BJKHBEAE_00916 | -
dATP:D-glucose 6-phosphotransferase | beta-D-Glucose + dATP → H+ + dADP + beta-D-Glucose 6-phosphate | cytosol | 2.7.1.1, 2.7.1.2 | BJKHBEAE_00916 | -
sucrose glucohydrolase | H2O + Sucrose → D-Fructose + ALPHA-D-GLUCOSE | cytosol | 3.2.1.20 | BJKHBEAE_02121 or BJKHBEAE_02469 or BJKHBEAE_02797 | -
D-Ribose 1,5-phosphomutase | Ribose 1-phosphate ⇌ alpha-D-Ribose 5-phosphate | cytosol | 5.4.2.2 | BJKHBEAE_02290 or BJKHBEAE_03280 or BJKHBEAE_03732 | -
ATP:D-mannose 6-phosphotransferase | ATP + ALPHA-D-MANNOSE → H+ + ADP + D-mannose-6-phosphate | cytosol | 2.7.1.1, 2.7.1.2 | BJKHBEAE_00916 | -
ATP:D-mannose 6-phosphotransferase | ATP + beta-D-Mannose → H+ + ADP + D-mannose-6-phosphate | cytosol | 2.7.1.1, 2.7.1.2 | BJKHBEAE_00916 | -
ITP:D-mannose 6-phosphotransferase | ITP + ALPHA-D-MANNOSE → H+ + IDP + D-mannose-6-phosphate | cytosol | 2.7.1.1, 2.7.1.2 | BJKHBEAE_00916 | -
ITP:D-mannose 6-phosphotransferase | ITP + beta-D-Mannose → H+ + IDP + D-mannose-6-phosphate | cytosol | 2.7.1.1, 2.7.1.2 | BJKHBEAE_00916 | -
dATP:D-mannose 6-phosphotransferase | dATP + ALPHA-D-MANNOSE → H+ + D-mannose-6-phosphate + dADP | cytosol | 2.7.1.1, 2.7.1.2 | BJKHBEAE_00916 | -
dATP:D-mannose 6-phosphotransferase | dATP + beta-D-Mannose → H+ + D-mannose-6-phosphate + dADP | cytosol | 2.7.1.1, 2.7.1.2 | BJKHBEAE_00916 | -
ATP:D-glucosamine 6-phosphotransferase | ATP + beta-D-Glucosamine → H+ + ADP + D-Glucosamine phosphate | cytosol | 2.7.1.1, 2.7.1.2 | BJKHBEAE_00916 | -
ITP:D-glucosamine 6-phosphotransferase | ITP + beta-D-Glucosamine → H+ + IDP + D-Glucosamine phosphate | cytosol | 2.7.1.1, 2.7.1.2 | BJKHBEAE_00916 | -
dATP:D-glucosamine 6-phosphotransferase | dATP + beta-D-Glucosamine → H+ + D-Glucosamine phosphate + dADP | cytosol | 2.7.1.1, 2.7.1.2 | BJKHBEAE_00916 | -
ATP:D-fructose 6-phosphotransferase | ATP + FRUCTOSE → H+ + ADP + 6-O-phosphonato-beta-D-fructofuranose | cytosol | 2.7.1.1, 2.7.1.2 | BJKHBEAE_00916 | -
R06185 | Phosphate + Dextrin → Glucose-1-phosphate + Amylose | cytosol | 2.4.1.1 | BJKHBEAE_02680 or BJKHBEAE_02690 | -
maltodextrin glucosidase | 3 H2O + Maltodextrin → 4 D-Glucose | cytosol | 3.2.1.20 | BJKHBEAE_02121 or BJKHBEAE_02469 or BJKHBEAE_02797 | -

Subsystem: glycogen degradation I